Gut microbiome atlas model msp_0383: genome-scale metabolic model of Dialister succinatiphilus (metagenomic species pangenome msp_0383)
An automatically built model of a metagenomic species pangenome from the Human Gut Microbiome Atlas. It has no gene rules.

The model has 1619 reactions, 1558 metabolites and 0 genes. Metabolites by compartment: cytosol 1415, boundary 142, extracellularC 1.
The model file names no subsystems; reactions are grouped by the subsystem or pathway that their identifiers have in BiGG, VMH, KEGG or MetaCyc, so a group may be only a fragment of its pathway.

Subsystems (reactions, genes):
- Reactions with no subsystem: 483, 0
- Transport: 153, 0
- Exchange and demand reactions: 133, 0
- Purine metabolism: 66, 0
- Pyrimidine metabolism: 52, 0
- Porphyrin and chlorophyll metabolism: 47, 0
- Fatty acid biosynthesis: 41, 0
- Cysteine and methionine metabolism: 33, 0
- Glycine, serine and threonine metabolism: 20, 0
- Phenylalanine, tyrosine and tryptophan biosynthesis: 19, 0
- Alanine, aspartate and glutamate metabolism: 18, 0
- Arginine and proline metabolism: 18, 0
- Galactose metabolism: 17, 0
- Aminoacyl-tRNA biosynthesis: 17, 0
- One carbon pool by folate: 16, 0
- Terpenoid backbone biosynthesis: 16, 0
- Nicotinate and nicotinamide metabolism: 15, 0
- Lysine biosynthesis: 15, 0
- Lipopolysaccharide biosynthesis: 15, 0
- Folate biosynthesis: 14, 0
- Pentose phosphate pathway: 14, 0
- Starch and sucrose metabolism: 13, 0
- Glycolysis / Gluconeogenesis: 13, 0
- Ubiquinone and other terpenoid-quinone biosynthesis: 13, 0
- Glycerolipid metabolism: 13, 0
- Riboflavin metabolism: 10, 0
- Fatty Acid Degradation: 10, 0
- Pentose and glucuronate interconversions: 10, 0
- Amino sugar and nucleotide sugar metabolism: 10, 0
- Histidine metabolism: 10, 0
- Drug metabolism - other enzymes: 10, 0
- Glutathione metabolism: 9, 0
- Pantothenate and CoA biosynthesis: 9, 0
- Pyruvate metabolism: 9, 0
- Fructose and mannose metabolism: 9, 0
- Butanoate metabolism: 9, 0
- Glyoxylate and dicarboxylate metabolism: 8, 0
- Thiamine metabolism: 8, 0
- Valine, leucine and isoleucine degradation: 8, 0
- Tyrosine metabolism: 8, 0
- Peptidoglycan biosynthesis: 8, 0
- Citrate cycle (TCA cycle): 7, 0
- Valine, leucine and isoleucine biosynthesis: 7, 0
- Steroid hormone biosynthesis: 7, 0
- Vitamin B6 metabolism: 6, 0
- Phenylalanine metabolism: 6, 0
- Propanoate metabolism: 6, 0
- Biotin metabolism: 6, 0
- Chloroalkane and chloroalkene degradation: 6, 0
- Nitrogen metabolism: 5, 0
- beta-Alanine metabolism: 5, 0
- Sulfur metabolism: 5, 0
- Methane metabolism: 5, 0
- Cyanoamino acid metabolism: 5, 0
- Selenocompound metabolism: 5, 0
- Glycerophospholipid metabolism: 4, 0
- Streptomycin biosynthesis: 4, 0
- Tryptophan metabolism: 4, 0
- Sphingolipid metabolism: 4, 0
- Caprolactam degradation: 4, 0
- Primary bile acid biosynthesis: 4, 0
- Carbon fixation in photosynthetic organisms: 3, 0
- D-Glutamine and D-glutamate metabolism: 3, 0
- D-Alanine metabolism: 3, 0
- Phosphonate and phosphinate metabolism: 3, 0
- Inositol phosphate metabolism: 3, 0
- Benzoate degradation: 3, 0
- Ascorbate and aldarate metabolism: 3, 0
- Lysine degradation: 3, 0
- D-Arginine and D-ornithine metabolism: 3, 0
- Ether lipid metabolism: 3, 0
- Nitrotoluene degradation: 3, 0
- Synthesis and degradation of ketone bodies: 2, 0
- L-idonate degradation: 2, 0
- Phenylpropanoid biosynthesis: 2, 0
- Aminobenzoate degradation: 2, 0
- Atrazine degradation: 2, 0
- Butirosin and neomycin biosynthesis: 2, 0
- Limonene and pinene degradation: 2, 0
- Naphthalene degradation: 2, 0
- Arachidonic acid metabolism: 2, 0
- adenosylcobalamin biosynthesis II (aerobic): 2, 0
- tetrahydropteridine recycling: 2, 0
- Retinol metabolism: 2, 0
- (aminomethyl)phosphonate degradation: 1, 0
- pyruvate fermentation to acetate and lactate I: 1, 0
- superoxide radicals degradation: 1, 0
- glucose and glucose-1-phosphate degradation: 1, 0
- superpathway of chorismate metabolism: 1, 0
- S-methyl-5-thio-alpha-D-ribose 1-phosphate degradation II: 1, 0
- guaiacol biosynthesis: 1, 0
- Fatty acid elongation: 1, 0
- superpathway of (Kdo)2-lipid A biosynthesis: 1, 0
- sedoheptulose bisphosphate bypass: 1, 0
- L-lysine biosynthesis I: 1, 0
- C5-Branched dibasic acid metabolism: 1, 0
- Taurine and hypotaurine metabolism: 1, 0
- phenylmercury acetate degradation: 1, 0
- methylglyoxal degradation VI: 1, 0
- superpathway of seleno-compound metabolism: 1, 0
- lactose degradation II: 1, 0
- poly(ribitol phosphate) wall teichoic acid biosynthesis I (B. subtilis): 1, 0
- acetyl-CoA fermentation to butanoate II: 1, 0
- Biosynthesis of ansamycins: 1, 0
- Metabolism of xenobiotics by cytochrome P450: 1, 0
- long-chain fatty acid activation: 1, 0
- N-Glycan biosynthesis: 1, 0
- S-adenosyl-L-methionine cycle I: 1, 0
- Penicillin and cephalosporin biosynthesis: 1, 0
- UREA CYCLE: 1, 0
- vancomycin resistance I: 1, 0
- Biosynthesis of unsaturated fatty acids: 1, 0
- Styrene degradation: 1, 0
- enterobacterial common antigen biosynthesis: 1, 0
- superpathway of cytosolic glycolysis (plants), pyruvate dehydrogenase and TCA cycle: 1, 0
- superpathway of fatty acid biosynthesis II (plant): 1, 0
- palmitate biosynthesis I (animals and fungi): 1, 0
- superpathway of phospholipid biosynthesis I (bacteria): 1, 0
- sulfide oxidation III (persulfide dioxygenase): 1, 0
- ketogluconate metabolism: 1, 0
- ATP biosynthesis: 1, 0
- L-leucine degradation I: 1, 0

Biomass reaction Biomass_Bacteria: 54.613 H2O + 59.98 ATP + 0.001787 NAD + 4.5e-05 NADH + 0.000335 NADPH + 0.000112 NADP + 0.000168 CoA + 0.01128 NH3 + 0.000223 FAD + 0.000223 Pyridoxal phosphate + 0.000223 S-Adenosyl-L-methionine + 0.000279 Acetyl-CoA + 0.2557 L-Glutamate + 0.000223 Heme + 0.003008 Mn2+ + 0.5953 Glycine + 0.003008 Zn2+ + 0.4991 L-Alanine + 0.2091 GTP + 0.3334 L-Lysine + 0.2342 L-Aspartate + 0.000223 GSH + 0.00376 Sulfate + 0.2874 L-Arginine + 0.1298 CTP + 0.2557 L-Glutamine + 0.2097 L-Serine + 0.000223 TPP + 0.003008 Cu2+ + 0.1493 L-Methionine + 0.1401 UTP + 0.004512 Ca2+ + 0.05523 L-Tryptophan + 0.18 L-Phenylalanine + 0.134 L-Tyrosine + 3.1e-05 Malonyl-CoA + 9.8e-05 Succinyl-CoA + 0.08899 L-Cysteine + 0.000223 Tetrahydrofolate + 0.004512 Cl- + 0.4378 L-Leucine + 0.02481 dATP + 0.03327 Putrescine + 0.0921 L-Histidine + 0.000223 5-10-Methylenetetrahydrofolate + 0.2148 L-Proline + 0.2342 L-Asparagine + 0.003008 Co2+ + 0.4119 L-Valine + 0.2465 L-Threonine + 0.000223 10-Formyltetrahydrofolate + 0.000223 Chorismate + 0.000223 Riboflavin + 0.02561 dGTP + 0.007519 Mg + 0.006744 Spermidine + 0.2823 L-Isoleucine + 0.000223 5-Methyltetrahydrofolate + 0.02561 dCTP + 0.02481 TTP + 0.000223 Siroheme + 5.5e-05 Bactoprenyl diphosphate + 0.006767 Fe2+ + 0.006767 fe3 + 0.001345 two linked disacharide tripeptide murein units (uncrosslinked, middle of chain) + 0.000605 two disacharide linked murein units, tripeptide crosslinked tetrapeptide (A2pm->D-ala) (middle of chain) + 0.005381 two linked disacharide tetrapeptide murein units (uncrosslinked, middle of chain) + 0.005448 two disacharide linked murein units, tetrapeptide corsslinked tetrapeptide (A2pm->D-ala) (middle of chain) + 0.000673 three disacharide linked murein units (tetrapeptide crosslinked tetrapeptide (A2pm->D-ala) & tetrapeptide corsslinked tetrapeptide (A2pm->D-ala)) (middle of chain) => 59.81 ADP + 58.8062 Phosphate + 0.7498 PPi + 59.81 H+ + Biomass